SRR9275512.asm1 (Gibbons-Lab/2021_microbiome_course_data): Murein Biosynthesis
Organism: an organism or community that the file does not name
6 reactions and 5 genes.
The model file names no subsystems; reactions are grouped by the subsystem or pathway that their identifiers have in BiGG, VMH, KEGG or MetaCyc, so a group may be only a fragment of its pathway.

1. N-Acetylneuraminate pyruvate-lyase (ACNPLYS), EC 2.5.1.56
   N-Acetyl-D-mannosamine + H2O + Phosphoenolpyruvate <=> N-Acetylneuraminate + Phosphate  (cytosol)

2. Murein D,D-carboxypeptidase (murein5p3p) (periplasm) (MDDCP5pp), EC 3.4.16.4
   H2O + Two linked disacharide pentapeptide and tripeptide murein units (uncrosslinked, middle of chain) => D-Alanine + Two linked disacharide tetrapeptide and tripeptide murein units (uncrosslinked, middle of chain)  (periplasm)

3. Murein polymerizing transglycosylase (MPTG)
   2 Undecaprenyl-diphospho-N-acetylmuramoyl-(N-acetylglucosamine)-L-ala-D-glu-meso-2,6-diaminopimeloyl-D-ala-D-ala [cytosol] => 2 H+ [cytosol] + Two linked disacharide pentapeptide murein units (uncrosslinked, middle of chain) [periplasm] + 2 Undecaprenyl diphosphate [cytosol]
   Genes: k141_12_27 or k141_26_106 or k141_26_111 or k141_31_372 or (k141_12_27 and k141_26_111) or (k141_26_111 and k141_31_372)

4. Murein crosslinking transpeptidase 1A:(A2pm->D-ala) (periplasm) (MCTP1App)
   Two linked disacharide pentapeptide murein units (uncrosslinked, middle of chain) => D-Alanine + Two disacharide linked murein units, pentapeptide crosslinked tetrapeptide (A2pm->D-ala) (middle of chain)  (periplasm)
   Genes: k141_0_49 or k141_12_27 or k141_26_106 or k141_31_372 or (k141_0_49 and k141_12_27)

5. Murein L,D-carboxypeptidase (murein5px4p) (periplasm) (MLDCP1App), EC 3.4.17.13
   H2O + Two disacharide linked murein units, pentapeptide crosslinked tetrapeptide (A2pm->D-ala) (middle of chain) => D-Alanyl-D-alanine + Two disacharide linked murein units, tripeptide crosslinked tetrapeptide (A2pm->D-ala) (middle of chain)  (periplasm)

6. Murein crosslinking transpeptidase 1B:(A2pm->A2pm) (periplasm) (MCTP1Bpp)
   Two linked disacharide pentapeptide murein units (uncrosslinked, middle of chain) => D-Alanyl-D-alanine + Two disacharide linked murein units, pentapeptide corsslinked tripeptide (A2pm->A2pm) (middle of chain)  (periplasm)
   Genes: k141_0_49 or k141_12_27 or k141_31_372